Path2Models BMID000000141643: Propanoate metabolism
Organism: Mycobacterium bovis (strain BCG / Tokyo 172 / ATCC 35737 / TMC 1019)
20 reactions and 54 genes.
The model assigns no subsystems; reactions are grouped by the KEGG pathway of their KEGG reaction, so a group may be only a fragment of its pathway. Arrows are two-way because the pipeline did not curate directions.

reaction | equation | compartment | EC | gene rule | PMID
Acetyl-CoA:acetyl-CoA C-acetyltransferase | CoA + acetoacetyl-CoA(4-) ⇌ 2 acetyl-CoA(4-) | intracellular | 2.3.1.16, 2.3.1.9 | JTY_0250 or JTY_0881 or JTY_0936 or JTY_1105 or JTY_1170 or JTY_1359 or JTY_1887 or JTY_3588 or JTY_3611 or JTY_3621 | -
3-Oxopropanoate:NAD+ oxidoreductase (decarboxylating, CoA-acetylating) | CoA + 3-oxopropanoate + NAD(+) ⇌ NADH(2-) + CO(2) + acetyl-CoA(4-) | intracellular | 1.2.1.-, 1.2.1.18, 1.2.1.27 | JTY_0774 | -
3-Oxopropanoate:NADP+ oxidoreductase (decarboxylating, CoA-acetylating) | CO(2) + acetyl-CoA(4-) + NADPH ⇌ CoA + 3-oxopropanoate + NADP(+) | intracellular | 1.2.1.-, 1.2.1.18 | JTY_0774 | -
beta-alanine:2-oxoglutarate aminotransferase | 3-oxopropanoate + L-glutamate ⇌ beta-alanine zwitterion + 2-oxoglutarate | intracellular | 2.6.1.19, 2.6.1.55 | JTY_2606 or MetaCyc_GHDN_2638_MONOMER | -
L-Alanine:3-oxopropanoate aminotransferase | 3-oxopropanoate + L-alanine zwitterion ⇌ beta-alanine zwitterion + pyruvate | intracellular | 2.6.1.18 | JTY_2606 | -
3-oxopropanoate:NADP+ oxidoreductase (CoA-malonylating) | H(+) + malonyl-CoA(5-) + NADPH ⇌ CoA + 3-oxopropanoate + NADP(+) | intracellular | 1.2.1.-, 1.2.1.18, 1.2.1.75 | JTY_0774 | -
Acetyl-CoA:carbon-dioxide ligase (ADP-forming) | H(+) + malonyl-CoA(5-) + ADP + phosphate ⇌ acetyl-CoA(4-) + ATP + bicarbonate | intracellular | 6.4.1.2 | JTY_0926 or JTY_2515 or JTY_3310 | -
Propanoyl-CoA:carbon-dioxide ligase (ADP-forming) | H(+) + (S)-methylmalonyl-CoA(5-) + ADP + phosphate ⇌ ATP + bicarbonate + propionyl-CoA(4-) | intracellular | 6.4.1.3 | JTY_0998 or JTY_3305 | -
(S)-Methylmalonate semialdehyde:NAD+ oxidoreductase (CoA-propanoylating) | CoA + NAD(+) + (S)-methylmalonate semialdehyde ⇌ NADH(2-) + CO(2) + propionyl-CoA(4-) | intracellular | 1.2.1.27 | JTY_0774 | -
3-Oxopropanoate:NAD+ oxidoreductase (decarboxylating, CoA-acetylating) | H(+) + NADH(2-) + (R)-methylmalonyl-CoA(5-) ⇌ CoA + NAD(+) + (S)-methylmalonate semialdehyde | intracellular | 1.2.1.18 | JTY_0774 | -
Propane-1,3-diol:NAD+ 1-oxidoreductase | H(+) + NADH(2-) + propanal ⇌ propan-1-ol + NAD(+) | intracellular | 1.1.1.1, 1.1.1.202 | - | -
propanoyl-CoA:phosphate propanoyltransferase | CoA + propanoyl phosphate ⇌ propionyl-CoA(4-) + phosphate | intracellular | 2.3.1.8, 2.3.1.n10 | JTY_0417 | -
Propanoyl-CoA:(acceptor) 2,3-oxidoreductase | Electron-transferring flavoprotein + propionyl-CoA(4-) ⇌ a reduced electron-transfer flavoprotein + acryloyl-CoA(4-) | intracellular | 1.3.8.7, 1.3.99.3 | JTY_0135 or JTY_0160 or JTY_0237 or JTY_1000 or JTY_3158 | -
3-Hydroxypropionyl-CoA hydro-lyase | H2O + acryloyl-CoA(4-) ⇌ 3-hydroxypropanoyl-CoA(4-) | intracellular | 4.2.1.116, 4.2.1.17 | JTY_0465 or JTY_0649 or JTY_0692 or JTY_0694 or JTY_0882 or JTY_0927 or JTY_0996 or JTY_1101 or JTY_1102 or JTY_1176 or JTY_1177 or JTY_1508 or JTY_1958 or JTY_2498 or JTY_2686 or JTY_2845 or JTY_3058 or JTY_3445 or JTY_3580 or JTY_3615 or JTY_3838 | -
R03158 | H(+) + CoA + 3-hydroxypropanoate ⇌ 3-hydroxypropanoyl-CoA(4-) + H2O | intracellular | 3.1.2.4 | JTY_0874 or JTY_1576 or JTY_3576 | -
2-Hydroxybutane-1,2,3-tricarboxylate hydro-lyase | (2R,3S)-2-methylcitrate ⇌ (Z)-but-2-ene-1,2,3-tricarboxylate + H2O | intracellular | 4.2.1.79 | JTY_1164 | -
ATP:propanoate phosphotransferase | ATP + propionate ⇌ propanoyl phosphate + ADP | intracellular | 2.7.2.1, 2.7.2.15 | JTY_0418 | -
Succinate:CoA ligase (ADP-forming) | ADP + phosphate + succinyl-CoA(5-) ⇌ CoA + succinate(2-) + ATP | intracellular | 6.2.1.4, 6.2.1.5 | JTY_0975 or JTY_0976 | -
Succinate:CoA ligase (GDP-forming) | H(+) + CoA + succinate(2-) + GTP ⇌ GDP(2-) + phosphate + succinyl-CoA(5-) | intracellular | 6.2.1.4 | JTY_0975 or JTY_0976 | -
(R)-Methylmalonyl-CoA CoA-carbonylmutase | succinyl-CoA(5-) ⇌ (R)-methylmalonyl-CoA(5-) | intracellular | 5.4.99.2 | JTY_1530 or JTY_1531 | -